One subsystem of Gut microbiome atlas model msp_0039, a genome-scale metabolic model of Lachnospiraceae bacterium hRUG904 / Clostridiales bacterium RUG495 / [Clostridium] sp. CAG:127 (metagenomic species pangenome msp_0039): 49 reactions.
The model file names no subsystems; reactions are grouped by the subsystem or pathway that their identifiers have in BiGG, VMH, KEGG or MetaCyc, so a group may be only a fragment of its pathway.

1. 5-Aminolevulinate hydro-lyase(adding 5-aminolevulinate and, EC 4.2.1.24
   2 5-Aminolevulinate => 2 H2O + H+ + Porphobilinogen  (cytosol)

2. Porphobilinogen ammonia-lyase (polymerizing), EC 2.5.1.61, 4.3.1.8
   H2O + 4 Porphobilinogen => 4 NH3 + Hydroxymethylbilane  (cytosol)

3. Hydroxymethylbilane hydro-lyase(cyclizing), EC 4.2.1.75
   Hydroxymethylbilane <=> H2O + UroporphyrinogenIII  (cytosol)

4. S-Adenosyl-L-methionine:uroporphyrin-III C-methyltransferase, EC 2.1.1.107
   2 S-Adenosyl-L-methionine + UroporphyrinogenIII <=> 2 S-Adenosyl-homocysteine + 2 H+ + Precorrin 2  (cytosol)

5. S-Adenosyl-L-methionine:precorrin-4 C20-methyltransferase, EC 2.1.1.130
   S-Adenosyl-L-methionine + H+ + Precorrin 2 <=> S-Adenosyl-homocysteine + Precorrin 3A  (cytosol)

6. S-adenosyl-L-methionine:magnesium-protoporphyrin-IX, EC 2.1.1.11
   S-Adenosyl-L-methionine + Mg-protoporphyrin IX <=> S-Adenosyl-homocysteine + Mg-Protoporphyrin IX 13-monomethyl ester  (cytosol)

7. S-Adenosyl-L-methionine:1-precorrin-6Y C5,15-methyltransferase, EC 2.1.1.132
   2 S-Adenosyl-L-methionine + Precorrin 6B <=> CO2 + 2 S-Adenosyl-homocysteine + 2 H+ + Precorrin 8  (cytosol)

8. S-Adenosyl-L-methionine:precorrin-3B C17-methyltransferase, EC 2.1.1.131
   S-Adenosyl-L-methionine + Precorrin 3B <=> S-Adenosyl-homocysteine + 2 H+ + Precorrin 4  (cytosol)

9. S-adenosyl-L-methionine:precorrin-4 C11 methyltransferase, EC 2.1.1.133
   S-Adenosyl-L-methionine + Precorrin 4 <=> S-Adenosyl-homocysteine + H+ + Precorrin 5  (cytosol)

10. precorrin-3B C17-methyltransferase, EC 2.1.1.131
   S-Adenosyl-L-methionine + Cobalt-precorrin 3 <=> S-Adenosyl-homocysteine + H+ + Cobalt-precorrin 4  (cytosol)

11. cobalt-precorrin-4 methyltransferase, EC 2.1.1.133
   S-Adenosyl-L-methionine + Cobalt-precorrin 4 <=> S-Adenosyl-homocysteine + Cobalt-precorrin 5  (cytosol)

12. rxn07587, EC 2.1.1.195
   S-Adenosyl-homocysteine + H+ + Cobalt-precorrin 6 => S-Adenosyl-L-methionine + Cobalt-precorrin 5B  (cytosol)

13. coproporphyrinogen-III:S-adenosyl-L-methionine, EC 1.3.99.22
   2 S-Adenosyl-L-methionine + CoproporphyrinogenIII <=> 2 CO2 + 2 L-Methionine + ProtoporphyrinogenIX + 2 5'-Deoxyadenosine  (cytosol)

14. Protoporphyrinogen-IX:oxygen oxidoreductase, EC 1.3.3.4
   3 O2 + 2 ProtoporphyrinogenIX => 6 H2O + 2 Protoporphyrin  (cytosol)

15. Protoporphyrin ferro-lyase, EC 4.99.1.1
   Protoporphyrin + Fe2+ => Heme + 2 H+  (cytosol)

16. Mg-protoporphyrin IX magnesium-lyase, EC 6.6.1.1
   H2O + ATP + Mg + Protoporphyrin <=> ADP + Phosphate + 3 H+ + Mg-protoporphyrin IX  (cytosol)

17. S-adenosyl-L-methionine:cobalt-factor-II C20-methyltransferase, EC 2.1.1.151
   S-Adenosyl-L-methionine + Cobalt-precorrin 2 <=> S-Adenosyl-homocysteine + Cobalt-factor III  (cytosol)

18. rxn07588, EC 2.1.1.-, 2.1.1.132
   S-Adenosyl-homocysteine + H+ + Cobalt-precorrin 7 => S-Adenosyl-L-methionine + Cobalt-precorrin 6B  (cytosol)

19. precorrin-6A reductase, EC 1.3.1.54
   NADPH + H+ + Cobalt-precorrin 6 <=> NADP + Cobalt-precorrin 6B  (cytosol)

20. rxn07586, EC 3.7.1.12
   H+ + Acetaldehyde + Cobalt-precorrin 5B => H2O + Cobalt-precorrin 5  (cytosol)

21. Precorrin 8X 11,12-methylmutase, EC 5.4.1.2
   H+ + Precorrin 8 <=> Hydrogenobyrinate  (cytosol)

22. rxn06887, EC 6.3.5.9
   2 H2O + 2 ATP + 2 L-Glutamine + Hydrogenobyrinate <=> 2 ADP + 2 Phosphate + 2 L-Glutamate + 2 H+ + Hydrogenobyrinate diamide  (cytosol)

23. adenosylcobyric acid synthase (glutamine-hydrolysing), EC 6.3.5.10
   4 H2O + 4 ATP + 4 L-Glutamine + Adenosyl cobyrinate diamide <=> 4 ADP + 4 Phosphate + 4 L-Glutamate + 4 H+ + Adenosylcobyric acid  (cytosol)

24. L-Glutamate:tRNA(Glu) ligase (AMP-forming), EC 6.1.1.17, 6.1.1.24
   ATP + L-Glutamate + H+ + tRNA-Glu => PPi + AMP + L-Glutamyl-tRNA-Glu  (cytosol)

25. L-glutamate-semialdehyde: NADP+, EC 1.2.1.70
   NADPH + H+ + L-Glutamyl-tRNA-Glu <=> NADP + L-Glutamate1-semialdehyde + tRNA-Glu  (cytosol)

26. (S)-4-Amino-5-oxopentanoate 4,5-aminomutase, EC 5.4.3.8
   5-Aminolevulinate <=> L-Glutamate1-semialdehyde  (cytosol)

27. rxn06979, EC 6.3.1.-
   2 H2O + 2 ATP + 2 L-Glutamine + Cobyrinate <=> 2 ADP + 2 Phosphate + 2 L-Glutamate + 2 H+ + Cob(II)yrinate diamide  (cytosol)

28. cobaltochelatase, EC 6.6.1.2
   H2O + ATP + Co2+ + Hydrogenobyrinate diamide <=> ADP + Phosphate + 2 H+ + Cob(II)yrinate diamide  (cytosol)

29. adenosylcobyric acid:(R)-1-aminopropan-2-yl phosphate ligase, EC 6.3.1.10
   ATP + (R)-1-Aminopropan-2-yl phosphate + Adenosylcobyric acid <=> ADP + Phosphate + 2 H+ + Adenosyl cobinamide phosphate  (cytosol)

30. Adenosyl cobinamide kinase, EC 2.7.1.156
   ADP + H+ + Adenosyl cobinamide phosphate => ATP + Adenosyl cobinamide  (cytosol)

31. ATP:cobinamide Cobeta-adenosyltransferase, EC 2.5.1.17
   Triphosphate + Adenosyl cobinamide => ATP + Cobinamide  (cytosol)

32. adenosylcobyric acid:(R)-1-aminopropan-2-ol ligase (ADP-forming), EC 6.3.1.10
   ADP + Phosphate + H+ + Adenosyl cobinamide => ATP + 1-Aminopropan-2-ol + Adenosylcobyric acid  (cytosol)

33. Adenosyl cobinamide phosphate guanyltransferase, EC 2.7.7.62
   GTP + H+ + Adenosyl cobinamide phosphate <=> PPi + Adenosylcobinamide-GDP  (cytosol)

34. Adenosylcobalamin 5'-phosphate synthase, EC 2.7.8.26
   alpha-Ribazole + Adenosylcobinamide-GDP <=> GMP + Calomide  (cytosol)

35. cob(I)alamin adenosyltransferase, EC 2.5.1.17
   ATP + Cbl <=> Calomide + Triphosphate  (cytosol)

36. ATP:cob(I)yrinic acid-a,c-diamide Cobeta-adenosyltransferase, EC 2.5.1.17
   Triphosphate + Adenosyl cobyrinate diamide => ATP + Cob(I)yrinate diamide  (cytosol)

37. rxn04413, EC 2.7.1.156
   GDP + H+ + Adenosyl cobinamide phosphate => GTP + Adenosyl cobinamide  (cytosol)

38. Uroporphyrinogen-III carboxy-lyase, EC 4.1.1.37
   4 H+ + UroporphyrinogenIII <=> 4 CO2 + CoproporphyrinogenIII  (cytosol)

39. Coproporphyrinogen:oxygen oxidoreductase(decarboxylating), EC 1.3.3.3
   O2 + 2 H+ + CoproporphyrinogenIII => 2 H2O + 2 CO2 + ProtoporphyrinogenIX  (cytosol)

40. S-Adenosyl-L-methionine:uroporphyrin-III C-methyltransferase, EC 4.99.1.4
   2 H+ + Siroheme => Sirohydrochlorin + Fe2+  (cytosol)

41. S-Adenosyl-L-methionine:uroporphyrin-III C-methyltransferase, EC 1.3.1.76, 2.1.1.107
   NADH + H+ + Sirohydrochlorin => NAD + Precorrin 2  (cytosol)

42. Fe(II):oxygen oxidoreductase, EC 1.16.3.1
   O2 + 4 H+ + 4 Fe2+ => 2 H2O + 4 fe3  (cytosol)

43. Nicotinate-nucleotide:dimethylbenzimidazole, EC 2.4.2.21
   Nicotinate ribonucleotide + Dimethylbenzimidazole <=> H+ + Niacin + alpha-Ribazole 5'-phosphate  (cytosol)

44. alpha-ribazole 5-phosphate phosphatase, EC 3.1.3.73
   H2O + alpha-Ribazole 5'-phosphate => Phosphate + H+ + alpha-Ribazole  (cytosol)

45. Uroporphyrinogen I carboxy-lyase, EC 4.1.1.37
   4 H+ + UroporphyrinogenI <=> 4 CO2 + CoproporphyrinogenI  (cytosol)

46. precorrin-6Y:NADP+ oxidoreductase, EC 1.3.1.54
   NADP + Precorrin 6B <=> NADPH + H+ + Precorrin 6A  (cytosol)

47. sirohydrochlorin cobalt-lyase, EC 4.99.1.3
   Cobalt-precorrin 2 => 2 H+ + Co2+ + Sirohydrochlorin  (cytosol)

48. precorrin-8X methylmutase, EC 5.4.1.2
   Cobalt-precorrin 8 <=> Cobyrinate  (cytosol)

49. L-threonine-O-3-phosphate carboxy-lyase, EC 4.1.1.81
   H+ + L-Threonine phosphate => CO2 + (R)-1-Aminopropan-2-yl phosphate  (cytosol)

Subsystem: Porphyrin and chlorophyll metabolism